# Toluene degradation - Janthinobacterium sp. LM6
KEGG pathway jal00623
Organism: Janthinobacterium sp. LM6 (Prokaryotes > Bacteria > Betaproteobacteria > Janthinobacterium)
The steps and any description are KEGG's general ones. This genome's genes are matched to them by orthology.
Class: Metabolism > Xenobiotics biodegradation and metabolism

## Reactions
- 3-Methyl-cis,cis-hexadienedioate => 4-Methylmuconolactone. 4-Methylmuconolactone <=> 3-Methyl-cis,cis-hexadienedioate (R05300, EC 5.5.1.1). Catalysed by muconate cycloisomerase: BZG29_06225.
- 3-Methyl-cis,cis-hexadienedioate <=> 3-Methylmuconolactone (R09229, EC 5.5.1.1). Catalysed by muconate cycloisomerase: BZG29_06225.
- 3-Chloro-2-methyldienelactone => 3-Chloro-2-methylmaleylacetate. 3-Chloro-2-methyldienelactone + H2O <=> 3-Chloro-2-methylmaleylacetate (R09220, EC 3.1.1.45). Catalysed by carboxymethylenebutenolidase: BZG29_05140, BZG29_04145.
- 2-Chloro-5-methyl-cis-dienelactone => 2-Chloro-5-methylmaleylacetate. 2-Chloro-5-methyl-cis-dienelactone + H2O <=> 2-Chloro-5-methylmaleylacetate (R09222, EC 3.1.1.45). Catalysed by carboxymethylenebutenolidase: BZG29_05140, BZG29_04145.
